One subsystem of AGORA2 Bifidobacterium animalis subsp lactis BS 01, a genome-scale metabolic model of Bifidobacterium animalis subsp lactis BS 01, version 2.01: 3 reactions and 2 genes.

- ATP + D-glycerate => 3-Phospho-D-glycerate + ADP + H+ in the cytosol. ATP:(R)-Glycerate 3-Phosphotransferase Ec:2.7.1.31, encoded by FEM_RS05470.
- Isocitrate + NADP+ <=> oxalatosuccinate(3-) + H+ + NADPH in the cytosol. Isocitrate:NADP+ Oxidoreductase (Decarboxylating) Ec:1.1.1.42, encoded by FEM_RS04005.
- oxalatosuccinate(3-) + H+ => 2-Oxoglutarate + CO2 in the cytosol. Oxalosuccinate:NADP+ Oxidoreductase (Decarboxylating) Ec:1.1.1.42, encoded by FEM_RS04005.

Genes: FEM_RS04005, FEM_RS05470

Subsystem: Unassigned